Redox Metabolism in an organism or community that the file does not name
Subsystem of SRR9275163.asm1 (Gibbons-Lab/2021_microbiome_course_data), a genome-scale metabolic model of an organism or community that the file does not name. It holds 5 reactions and 5 genes.
The model file names no subsystems; reactions are grouped by the subsystem or pathway that their identifiers have in BiGG, VMH, KEGG or MetaCyc, so a group may be only a fragment of its pathway.

1. Aldehyde dehydrogenase  formaldehyde  NAD, EC 1.2.1.46
   Formaldehyde + H2O + NAD+ → Formate + 2 H+ + NADH  (cytosol)
   Genes: k141_23_40 or k141_58_48 or k141_58_83

2. FORMCOAL
   ATP + CoA + Formate ⇌ AMP + Formyl-CoA(4-) + Diphosphate  (cytosol)

3. Formyl coa hydrolase, EC 3.1.2.10
   Formyl-CoA(4-) + H2O → CoA + Formate + H+  (cytosol)
   Genes: k141_20_41

4. CMCBTFL
   Carboxymycobactin T (R=8 carbon, final carbon is carboxyl group) [cytosol] + Iron (Fe3+) [extracellular space] → Iron(III) chelated carboxymycobactin T (R=8 carbon, final carbon is carboxyl group) [cytosol]
   Genes: k141_52_32

5. CMCBTFU
   Iron(III) chelated carboxymycobactin T (R=8 carbon, final carbon is carboxyl group) → Carboxymycobactin T (R=8 carbon, final carbon is carboxyl group) + Iron (Fe3+) + H+  (cytosol)
   Genes: k141_52_32